Glucocorticoid biosynthesis in Homo sapiens
Subsystem of blankName (saracardoso/Metabolic_Models), a genome-scale metabolic model of Homo sapiens. It holds 11 reactions and 8 genes.

- NAD+ + pregnenolone => H+ + NADH + pregn-5-ene-3,20-dione in the cytosol. MAR01979 (EC 1.1.1.145), encoded by HSD3B1 or HSD3B2. PMID 2243100, 2770297, 1944309, 12832414. Closed in the default model.
- pregn-5-ene-3,20-dione => progesterone in the cytosol. MAR01980 (EC 5.3.3.1), encoded by HSD3B1 or HSD3B2. PMID 2243100, 2770297, 1944309, 12832414. Closed in the default model.
- H+ + NADPH + O2 + progesterone => 17alpha-hydroxyprogesterone + H2O + NADP+ in the cytosol. MAR01981 (EC 1.14.99.9), encoded by CYP17A1. PMID 10406467. Closed in the default model.
- 17alpha-hydroxyprogesterone + NADPH + O2 => 4-androstene-3,17-dione + acetate + H2O + NADP+ in the cytosol. MAR01985 (EC 1.14.99.-), encoded by CYP17A1 or BCO2. PMID 7578007, 10049998, 10049998, 7578007. Closed in the default model.
- 17alpha-hydroxyprogesterone + H+ + NADPH + O2 => 11-deoxycortisol + H2O + NADP+ in the cytosol. MAR01988 (EC 1.14.99.10), encoded by CYP21A2. PMID 3487786, 3038528. Closed in the default model.
- 17alpha-hydroxyprogesterone + NADPH + O2 <=> 4-androstene-3,17-dione + acetate + H2O + NADP+ in the endoplasmic reticulum. MAR01987 (EC 1.14.99.-), encoded by CYP17A1 or BCO2. PMID 7578007, 10049998, 10049998, 7578007.
- 11-deoxycortisol + H+ + NADPH + O2 => cortisol + H2O + NADP+ in the mitochondria. MAR01995 (EC 1.14.15.4), encoded by CYP11B1 or CYP11B2. PMID 2592361, 1741400, 9536209. Closed in the default model.
- cortisol + H+ + 2 NADPH + O2 => 11beta-hydroxyandrost-4-ene-3,17-dione + acetate + 2 H2O + 2 NADP+ in the mitochondria. MAR02000 (EC 1.14.15.4, 1.14.99.-), encoded by CYP17A1 or CYP11B1 or CYP11B2 or BCO2. PMID 10049998.
- cortisol + NADP+ => cortisone + H+ + NADPH in the cytosol. MAR01996 (EC 1.1.1.146), encoded by HSD11B1. PMID 1885595.
- cortisol + H+ + 2 NADPH + O2 => 11beta-hydroxyandrost-4-ene-3,17-dione + acetate + 2 H2O + 2 NADP+ in the cytosol. MAR01999 (EC 1.14.15.4, 1.14.99.9), encoded by CYP17A1 or CYP11B1 or CYP11B2 or BCO2. PMID 10049998.
- cortisol + H+ + 2 NADPH + O2 => 11beta-hydroxyandrost-4-ene-3,17-dione + acetate + 2 H2O + 2 NADP+ in the endoplasmic reticulum. MAR02001 (EC 1.14.15.4, 1.14.99.-), encoded by CYP17A1 or CYP11B1 or CYP11B2 or BCO2. PMID 10049998. Closed in the default model.

Genes: HSD3B1, HSD3B2, CYP17A1, BCO2, CYP21A2, CYP11B1, CYP11B2, HSD11B1